AGORA2 Escherichia coli KTE233: Aminosugar metabolism
Organism: Escherichia coli KTE233
16 reactions and 28 genes.

1. N-Acetylneuraminate lyase, EC 4.1.3.3
   N-acetylneuraminate → N-acetyl-D-mannosamine + Pyruvate  (cytosol)
   Genes: (A191_RS16550 or WP_000224714.1) or (A191_RS16550 or WP_000224714.1)

2. N-Acetyl-D-Mannosamine Kinase, EC 2.7.1.60
   N-acetyl-D-mannosamine + ATP → N-acetyl-D-mannosamine 6-phosphate(2-) + ADP + proton  (cytosol)
   Genes: WP_001547815.1 or A191_RS16565

3. N-acetylmannosamine 6-phosphate epimerase, EC 5.1.3.9
   N-acetyl-D-mannosamine 6-phosphate(2-) ⇌ N-acetyl-D-glucosamine 6-phosphate(2-)  (cytosol)
   Genes: A191_RS16560

4. Phosphoacetylglucosamine Mutase, EC 5.4.2.3
   N-acetyl-D-glucosamine 6-phosphate(2-) ⇌ N-Acetyl-D-glucosamine 1-phosphate  (cytosol)
   Genes: WP_000090611.1 or WP_000816471.1 or A191_RS10625

5. UDP-N-Acetylglucosamine Diphosphorylase, EC 2.7.7.23
   N-Acetyl-D-glucosamine 1-phosphate + proton + UTP → Diphosphate + UDP-N-acetyl-alpha-D-glucosamine(2-)  (cytosol)
   Genes: 1181777.3.1858_5_4.peg

6. UDP-N-acetylglucosamine 2-epimerase, EC 5.1.3.14
   UDP-N-acetyl-alpha-D-glucosamine(2-) ⇌ UDP-N-acetyl-D-mannosamine  (cytosol)
   Genes: WP_001411839.1 or A191_RS13715

7. UDP-N-acetyl-D-mannosamine oxidoreductase, EC 1.1.1.336
   Water + 2 Nicotinamide adenine dinucleotide + UDP-N-acetyl-D-mannosamine → 3 proton + 2 Nicotinamide adenine dinucleotide - reduced + UDP-N-acetyl-D-mannosaminouronate  (cytosol)
   Genes: A191_RS13710 or WP_000006625.1

8. UDP-N-acetyl-D-glucosamine 2-epimerase (Hydrolysis), EC 3.2.1.183, 5.1.3.14, 5.1.3.7
   Water + UDP-N-acetyl-alpha-D-glucosamine(2-) ⇌ N-acetyl-D-mannosamine + proton + UDP  (cytosol)
   Genes: A191_RS13715 or WP_001411839.1

9. UDP-N-Acetylglucosamine 4-Epimerase, EC 5.1.3.7
   UDP-N-acetyl-alpha-D-glucosamine(2-) ⇌ UDP-N-acetyl-D-galactosamine(2-)  (cytosol)
   Genes: A191_RS06905 or (WP_001265443.1 or A191_RS06905)

10. UDP-N-acetylglucosamine acyltransferase, EC 2.3.1.129
   (R)-3-Hydroxytetradecanoyl-[acyl-carrier protein] + UDP-N-acetyl-alpha-D-glucosamine(2-) ⇌ acyl carrier protein + UDP-3-O-(3-hydroxytetradecanoyl)-N-acetylglucosamine  (cytosol)
   Genes: WP_000565966.1 or A191_RS09660

11. UDP-N-acetylglucosamine 1-carboxyvinyltransferase (EC 2.5.1.7)
   Phosphoenolpyruvate + UDP-N-acetyl-alpha-D-glucosamine(2-) ⇌ hydrogenphosphate + UDP-N-acetyl-3-O-(1-carboxyvinyl)-D-glucosamine  (cytosol)
   Genes: A191_RS16705 or WP_000357259.1

12. N-Acetylglucosamine-6-Phosphate Deacetylase, EC 3.5.1.25
   N-acetyl-D-glucosamine 6-phosphate(2-) + Water → Acetate + D-Glucosamine 6-phosphate  (cytosol)
   Genes: WP_001324786.1 or A191_RS07280 or WP_000271170.1

13. Glucosamine-6-Phosphate Deaminase, EC 3.5.99.6
   D-Glucosamine 6-phosphate + Water → D-Fructose 6-phosphate + Ammonium  (cytosol)
   Genes: WP_000766901.1 or WP_001237072.1 or A191_RS07275

14. Glutamine-Fructose-6-Phosphate Transaminase, EC 2.6.1.16
   D-Fructose 6-phosphate + L-glutamine → D-Glucosamine 6-phosphate + L-glutamate  (cytosol)
   Genes: 1181777.3.1857.peg

15. UDPglucosamine 4-epimerase
   UDP-glucosamine ⇌ UDP-galactosamine  (cytosol)
   Genes: A191_RS06905 or WP_001265443.1

16. Hexokinase (D-Glucosamine:ATP), EC 2.7.1.1, 2.7.1.8
   ATP + D-Glucosamine → ADP + D-Glucosamine 6-phosphate + proton  (cytosol)
   Genes: A191_RS21920 or WP_001208134.1

Genes: WP_000090611.1, WP_000816471.1, A191_RS10625, A191_RS16550, WP_000224714.1, WP_001324786.1, A191_RS07280, WP_000271170.1, A191_RS16560, WP_001547815.1, A191_RS16565, A191_RS06905, WP_001265443.1, WP_000766901.1, WP_001237072.1, A191_RS07275, 1181777.3.1857.peg, A191_RS21920, WP_001208134.1, A191_RS13710, WP_000006625.1, WP_001411839.1, A191_RS13715, WP_000565966.1, A191_RS09660, A191_RS16705, WP_000357259.1, 1181777.3.1858_5_4.peg